Pyruvate metabolism in Marinomonas posidonica (strain CECT 7376 / NCIMB 14433 / IVIA-Po-181)
Subsystem of Path2Models BMID000000141365, a genome-scale metabolic model of Marinomonas posidonica (strain CECT 7376 / NCIMB 14433 / IVIA-Po-181). It holds 43 reactions and 70 genes.
The model assigns no subsystems; reactions are grouped by the KEGG pathway of their KEGG reaction, so a group may be only a fragment of its pathway. Arrows are two-way because the pipeline did not curate directions.

- CoA + acetoacetyl-CoA(4-) <-> 2 acetyl-CoA(4-) in the intracellular. Acetyl-CoA:acetyl-CoA C-acetyltransferase (EC 2.3.1.16, 2.3.1.9), encoded by Mar181_1011.
- dihydrolipoylprotein + acetyl-CoA(4-) <-> CoA + [Dihydrolipoyllysine-residue acetyltransferase] S-acetyldihydrolipoyllysine in the intracellular. acetyl-CoA:enzyme N6-(dihydrolipoyl)lysine S-acetyltransferase (EC 2.3.1.12), encoded by Mar181_1671 or Mar181_0045 or Mar181_1270 or Mar181_1670.
- H(+) + [Dihydrolipoyllysine-residue acetyltransferase] S-acetyldihydrolipoyllysine + Thiamine diphosphate <-> 2-Hydroxyethyl-ThPP + Enzyme N6-(lipoyl)lysine in the intracellular. R03270 (EC 1.2.4.1), encoded by Mar181_1670 or Mar181_0045 or Mar181_1270 or Mar181_1671.
- H(+) + H(+) + pyruvate + Thiamine diphosphate <-> CO(2) + 2-Hydroxyethyl-ThPP in the intracellular. pyruvate:thiamin diphosphate acetaldehydetransferase (decarboxylating) (EC 1.2.4.1, 2.2.1.6, 4.1.1.1), encoded by Mar181_1670 or Mar181_2585 or Mar181_2586 or Mar181_0045 or Mar181_1270 or Mar181_1671 or MetaCyc_GI6N_1726_MONOMER.
- CO(2) + ADP + phosphoenolpyruvate <-> ATP + oxaloacetate in the intracellular. ATP:oxaloacetate carboxy-lyase (transphosphorylating;phosphoenolpyruvate-forming) (EC 4.1.1.49), encoded by Mar181_0752 or Mar181_2648 or MetaCyc_GI6N_783_MONOMER.
- H(+) + oxaloacetate + phosphate <-> CO(2) + H2O + phosphoenolpyruvate in the intracellular. phosphate:oxaloacetate carboxy-lyase (adding phosphate;phosphoenolpyruvate-forming) (EC 4.1.1.31), encoded by Mar181_2648 or Mar181_0752.
- H(+) + oxaloacetate <-> CO(2) + pyruvate in the intracellular. oxaloacetate carboxy-lyase (pyruvate-forming) (EC 1.1.1.38, 1.1.1.40, 4.1.1.-, 4.1.1.3), encoded by Mar181_0679 or Mar181_0680 or Mar181_0681 or MetaCyc_GI6N_384_MONOMER or MetaCyc_GI6N_697_MONOMER or MetaCyc_GI6N_698_MONOMER or MetaCyc_GI6N_699_MONOMER or MetaCyc_GI6N_1172_MONOMER.
- CO(2) + pyruvate + NADPH <-> NADP(+) + (S)-malate in the intracellular. (S)-Malate:NADP+ oxidoreductase(oxaloacetate-decarboxylating) (EC 1.1.1.38, 1.1.1.39, 1.1.1.40, 4.1.1.3), encoded by Mar181_3223 or MetaCyc_GI6N_3316_MONOMER.
- H2O + fumarate(2-) <-> (S)-malate in the intracellular. (S)-malate hydro-lyase (fumarate-forming) (EC 4.2.1.2), encoded by Mar181_1649 or Mar181_2944 or MetaCyc_GI6N_1702_MONOMER or MetaCyc_GI6N_3036_MONOMER.
- H(+) + FAD + (S)-malate <-> H(+) + FADH2 + oxaloacetate in the intracellular. (S)-Malate:(acceptor) oxidoreductase (EC 1.1.5.4, 1.1.99.16), encoded by Mar181_3019.
- pyruvate + (S)-malate <-> (S)-lactate + oxaloacetate in the intracellular. (S)-Lactate:oxaloacetate oxidoreductase (EC 1.1.99.7), encoded by Mar181_2472.
- 2 H(+) + pyruvate + 2 ferrocytochrome c <-> (S)-lactate + 2 ferricytochrome c in the intracellular. (S)-Lactate:ferricytochrome-c 2-oxidoreductase (EC 1.1.2.3), encoded by Mar181_2472.
- H(+) + NADH(2-) + pyruvate <-> (S)-lactate + NAD(+) in the intracellular. (S)-Lactate:NAD+ oxidoreductase (EC 1.1.1.27), encoded by Mar181_2472.
- H2O + (S)-lactaldehyde + NAD(+) <-> 2 H(+) + NADH(2-) + (S)-lactate in the intracellular. (S)-lactaldehyde:NAD+ oxidoreductase (EC 1.2.1.-, 1.2.1.21, 1.2.1.22), no gene assigned.
- H(+) + NADH(2-) + Enzyme N6-(lipoyl)lysine <-> dihydrolipoylprotein + NAD(+) in the intracellular. enzyme N6-(dihydrolipoyl)lysine:NAD+ oxidoreductase (EC 1.8.1.4), encoded by Mar181_0045 or Mar181_1270 or Mar181_1268 or Mar181_1269 or Mar181_1670 or Mar181_1671.
- H(+) + NADH(2-) + acetyl-CoA(4-) <-> CoA + acetaldehyde + NAD(+) in the intracellular. acetaldehyde:NAD+ oxidoreductase (CoA-acetylating) (EC 1.2.1.10), encoded by Mar181_0889 or MetaCyc_GI6N_985_MONOMER or MetaCyc_GI6N_1537_MONOMER or MetaCyc_GI6N_2452_MONOMER or MetaCyc_GI6N_3563_MONOMER or MetaCyc_GI6N_920_MONOMER.
- H2O + acetaldehyde + NAD(+) <-> 2 H(+) + NADH(2-) + acetate in the intracellular. Acetaldehyde:NAD+ oxidoreductase (EC 1.17.1.4, 1.2.1.18, 1.2.1.19, 1.2.1.21, 1.2.1.22, 1.2.1.24, 1.2.1.28, 1.2.1.3, 1.2.1.31, 1.2.1.32, 1.2.1.36, 1.2.1.39, 1.2.1.41, 1.2.1.46, 1.2.1.47, 1.2.1.48, 1.2.1.5, 1.2.1.69, 1.2.1.8, 1.5.1.12), encoded by MetaCyc_GI6N_985_MONOMER or MetaCyc_GI6N_1537_MONOMER or MetaCyc_GI6N_2452_MONOMER or MetaCyc_GI6N_3563_MONOMER.
- acetyl phosphate(2-) + ADP <-> acetate + ATP in the intracellular. ATP:acetate phosphotransferase (EC 2.7.2.1, 2.7.2.15), encoded by Mar181_1668 or MetaCyc_GI6N_1724_MONOMER.
- acetate + propionyl-CoA(4-) <-> acetyl-CoA(4-) + propionate in the intracellular. Acetyl-CoA:propanoate CoA-transferase (EC 2.8.3.1), encoded by Mar181_1040.
- H2O + acetyl-CoA(4-) + 3-methyl-2-oxobutanoate <-> H(+) + CoA + (2S)-2-isopropylmalate(2-) in the intracellular. acetyl-CoA:3-methyl-2-oxobutanoate C-acetyltransferase (thioester-hydrolysing, carboxymethyl-forming) (EC 2.3.3.13, 4.1.3.12), encoded by Mar181_1582 or MetaCyc_GI6N_1635_MONOMER.
- CoA + acetyl phosphate(2-) <-> acetyl-CoA(4-) + phosphate in the intracellular. acetyl-CoA:phosphate acetyltransferase (EC 2.3.1.8), encoded by Mar181_1667 or MetaCyc_GI6N_1723_MONOMER.
- H2O + acetyl-CoA(4-) + glyoxylate <-> H(+) + CoA + (S)-malate in the intracellular. acetyl-CoA:glyoxylate C-acetyltransferase (thioester-hydrolysing, carboxymethyl-forming) (EC 2.3.3.9, 4.1.3.2), encoded by Mar181_2679 or MetaCyc_GI6N_2766_MONOMER.
- NAD(+) + (S)-malate <-> NADH(2-) + CO(2) + pyruvate in the intracellular. (S)-malate:NAD+ oxidoreductase (decarboxylating) (EC 1.1.1.38, 1.1.1.39, 1.1.1.40, 4.1.1.3), encoded by Mar181_3223 or MetaCyc_GI6N_3316_MONOMER.
- H(+) + CO(2) + reduced ferredoxin + acetyl-CoA(4-) <-> CoA + oxidized ferredoxin + pyruvate in the intracellular. pyruvate:ferredoxin 2-oxidoreductase (CoA-acetylating) (EC 1.2.7.-, 1.2.7.1), encoded by Mar181_0045 or Mar181_1270 or Mar181_1670 or Mar181_1671.
- pyruvate + ATP <-> H(+) + ADP + phosphoenolpyruvate in the intracellular. ATP:pyruvate 2-O-phosphotransferase (EC 2.7.1.40), encoded by Mar181_2762 or Mar181_2449 or Mar181_2434 or MetaCyc_GI6N_2851_MONOMER.
- H2O + pyruvate + ATP <-> 2 H(+) + AMP + phosphoenolpyruvate + phosphate in the intracellular. ATP:pyruvate,water phosphotransferase (EC 2.7.9.2), encoded by Mar181_2434 or Mar181_2762 or MetaCyc_GI6N_2512_MONOMER.
- pyruvate + ribonucleoside triphosphate <-> ribonucleoside diphosphate + phosphoenolpyruvate in the intracellular. NTP:pyruvate O2-phosphotransferase (EC 2.7.1.40), encoded by Mar181_2762 or Mar181_2434.
- H(+) + oxaloacetate + GTP <-> CO(2) + GDP(2-) + phosphoenolpyruvate in the intracellular. GTP:oxaloacetate carboxy-lyase (adding GTP;phosphoenolpyruvate-forming) (EC 4.1.1.32), encoded by Mar181_0752 or Mar181_2648.
- H(+) + CO(2) + phosphoenolpyruvate + IDP <-> ITP(3-) + oxaloacetate in the intracellular. ITP:oxaloacetate carboxy-lyase (adding ITP; phosphoenolpyruvate-forming) (EC 4.1.1.32, 4.1.1.49), encoded by Mar181_0752 or Mar181_2648.
- pyruvate + ATP + bicarbonate <-> H(+) + oxaloacetate + ADP + phosphate in the intracellular. Pyruvate:carbon-dioxide ligase (ADP-forming) (EC 6.4.1.1), encoded by Mar181_0679 or Mar181_0680 or Mar181_0681.
- H(+) + NADH(2-) + oxaloacetate <-> NAD(+) + (S)-malate in the intracellular. (S)-malate:NAD+ oxidoreductase (EC 1.1.1.299, 1.1.1.37, 1.1.1.38), encoded by MetaCyc_GI6N_40_MONOMER.
- H(+) + NADH(2-) + pyruvate <-> (R)-lactate + NAD(+) in the intracellular. (R)-Lactate:NAD+ oxidoreductase (EC 1.1.1.28), encoded by Mar181_1033 or Mar181_1305 or MetaCyc_GI6N_1067_MONOMER or MetaCyc_GI6N_1339_MONOMER.
- H(+) + (R)-lactate + glutathione <-> (R)-S-lactoylglutathionate(1-) + H2O in the intracellular. (R)-S-Lactoylglutathione hydrolase (EC 3.1.2.6), encoded by Mar181_2108 or MetaCyc_GI6N_2186_MONOMER.
- methylglyoxal + glutathione <-> (R)-S-lactoylglutathionate(1-) in the intracellular. (R)-S-Lactoylglutathione methylglyoxal-lyase (isomerizing) (EC 4.4.1.5), encoded by Mar181_1508.
- H(+) + NADH(2-) + methylglyoxal <-> NAD(+) + (R)-lactaldehyde in the intracellular. (R)-Lactaldehyde:NAD+ oxidoreductase (EC 1.1.1.21, 1.1.1.78, 1.1.1.79), encoded by Mar181_0940 or Mar181_1289 or Mar181_1498.
- CoA + pyruvate <-> acetyl-CoA(4-) + formate in the intracellular. Acetyl-CoA:formate C-acetyltransferase (EC 1.97.1.4, 2.3.1.54), encoded by Mar181_0045 or Mar181_1270 or Mar181_1670 or Mar181_1671.
- H(+) + AMP + acetyl-CoA(4-) <-> CoA + acetyl AMP in the intracellular. acetyl adenylate:CoA acetyltransferase (EC 6.2.1.1), encoded by Mar181_1055.
- H(+) + acetate + ATP <-> diphosphate(3-) + acetyl AMP in the intracellular. ATP:acetate adenylyltransferase (EC 6.2.1.1), encoded by Mar181_1055.
- acetyl phosphate(2-) + phosphate <-> diphosphate(3-) + acetate in the intracellular. diphosphate:acetate phosphotransferase (EC 2.7.2.12), encoded by Mar181_1668.
- CoA + acetate + ATP <-> acetyl-CoA(4-) + ADP + phosphate in the intracellular. Acetate:CoA ligase (ADP-forming) (EC 6.2.1.13), encoded by Mar181_1055.
- H(+) + malonyl-CoA(5-) + ADP + phosphate <-> acetyl-CoA(4-) + ATP + bicarbonate in the intracellular. Acetyl-CoA:carbon-dioxide ligase (ADP-forming) (EC 6.4.1.2), encoded by Mar181_1079 or Mar181_1080 or Mar181_1606 or Mar181_2614.
- H2O + NADP(+) + acetaldehyde <-> 2 H(+) + acetate + NADPH in the intracellular. Acetaldehyde:NADP+ oxidoreductase (EC 1.2.1.3, 1.2.1.4, 1.2.1.5), no gene assigned.
- succinate(2-) + Ubiquinone <-> Ubiquinol + fumarate(2-) in the intracellular. Succinate:ubiquinone oxidoreductase (EC 1.3.5.1), encoded by Mar181_1264 or Mar181_1265 or Mar181_1266 or Mar181_1267 or Mar181_1715.